Fructose and mannose metabolism in Ruminococcus sp. YE71
Subsystem of 244362.0 (lanl/friendlyNets), a genome-scale metabolic model of Ruminococcus sp. YE71. It holds 5 reactions and 4 genes.
The model file names no subsystems; reactions are grouped by the subsystem or pathway that their identifiers have in BiGG, VMH, KEGG or MetaCyc, so a group may be only a fragment of its pathway.

reaction | equation | compartment | EC | gene rule | PMID
ATP:L-fuculose 1-phosphotransferase | L-Fuculose + ATP => L-Fuculose1-phosphate + ADP + H+ | cytosol | 2.7.1.51 | SFW10757.1 | -
ATP:D-fructose-1-phosphate 6-phosphotransferase | ATP + D-fructose-1-phosphate => ADP + H+ + D-fructose-1,6-bisphosphate | cytosol | 2.7.1.56 | SFW19658.1 | -
D-Fructose 1-phosphate D-glyceraldehyde-3-phosphate-lyase | D-fructose-1-phosphate <=> D-Glyceraldehyde + Glycerone-phosphate | cytosol | 4.1.2.13 | SFW29939.1 | -
D-Mannose 6-phosphate 1,6-phosphomutase | D-mannose-6-phosphate <=> D-Mannose1-phosphate | cytosol | 5.4.2.8 | SFW36809.1 | -
D-mannose-6-phosphate aldose-ketose-isomerase | D-mannose-6-phosphate => 6-O-phosphonato-beta-D-fructofuranose | cytosol | 5.3.1.8 | - | -